One subsystem of iML1515_TFA (SchubertP/DeleteriousGenes), a genome-scale metabolic model of Escherichia coli str. K-12 substr. MG1655: 1 reaction.
The model file names no subsystems; reactions are grouped by the subsystem or pathway that their identifiers have in BiGG, VMH, KEGG or MetaCyc, so a group may be only a fragment of its pathway.

Boundary reactions, extracellular space, leaves the system: Arsenite.

Subsystem: arsenic detoxification (mammals)